One subsystem of AGORA2 Staphylococcus pseudintermedius HKU10 03, a genome-scale metabolic model of Staphylococcus pseudintermedius HKU10 03, version 2.01: 30 reactions and 48 genes.

1. 1-Pyrroline-4-hydroxy-2-carboxylate aminohydrolase (decyclizing), EC 3.5.4.22
   1-Pyrroline-4-hydroxy-2-carboxylate + H2O + H+ <=> 2,5-Dioxopentanoate + Ammonium  (cytosol)
   Genes: SPSINT_RS07720
   MetaNetX MNXR93752

2. 5-deoxyadenosine nuclosidase
   5-Deoxyadenosine + H2O => 5-deoxyribose + Adenine  (cytosol)

3. allophanate hydrolase, EC 3.5.1.54
   Allophanate + H2O + 3 H+ => 2 CO2 + 2 Ammonium  (cytosol)
   Genes: (P3U61_RS09770 or WP_015728738.1 or WP_014613753.1 or WP_014613752.1) or ((SPSINT_RS06925 or SPSINT_RS02235) and (SPSINT_RS06930 or SPSINT_RS02230))
   MetaNetX MNXR81667

4. amidase, EC 3.5.1.4
   4-Guanidinobutanamide + H2O => 4-Guanidinobutanoate + Ammonium  (cytosol)
   Genes: SPSINT_RS08685
   MetaNetX MNXR81677

5. L-Arginine:glycine amidinotransferase
   4-Aminobutanoate + L-arginine <=> 4-Guanidinobutanoate + Ornithine  (cytosol)
   Genes: P3U61_RS04920 or SPSINT_RS07755

6. ornithine cyclodeaminase, EC 4.3.1.12
   Ornithine => Ammonium + L-proline  (cytosol)
   Genes: 937773.3.1487.peg or 937773.3.334.peg
   MetaNetX MNXR83536

7. L-ProlineNADP+ 5-oxidoreductase, EC 1.5.1.2
   NADP+ + L-proline <=> 1-Pyrroline-5-carboxylate + 2 H+ + NADPH  (cytosol)
   Genes: proC or SPSINT_RS06060
   MetaNetX MNXR7299

8. L-ProlineNAD+ 5-Oxidoreductase, EC 1.5.1.2, 1.5.99.8
   NAD+ + L-proline => 1-Pyrroline-5-carboxylate + 2 H+ + NADH  (cytosol)
   Genes: proC or SPSINT_RS06060
   Rhea 14108; KEGG R01248; MetaNetX MNXR102303

9. ornithine transacetylase, EC 2.3.1.35
   N(2)-acetyl-L-ornithine + L-glutamate <=> N-acetyl-L-glutamate(2-) + Ornithine  (cytosol)
   Genes: 937773.3.2401_17.peg
   MetaNetX MNXR32051

10. amidase, EC 3.5.1.4
   H2O + 2-Phenylacetamide => Ammonium + phenylacetate  (cytosol)
   Genes: SPSINT_RS08685
   MetaNetX MNXR81678

11. amidase, EC 3.5.1.4
   Acetamide + H2O => Acetate + Ammonium  (cytosol)
   Genes: SPSINT_RS08685
   MetaNetX MNXR81680

12. amidase, EC 3.5.1.4
   Acrylamide + H2O => acrylate + Ammonium  (cytosol)
   Genes: SPSINT_RS08685
   MetaNetX MNXR81681

13. Arginine deiminase, EC 3.5.3.6
   L-arginine + H2O => L-citrulline + Ammonium  (cytosol)
   Genes: (SPSINT_RS12120 or arcA) or (arcA or SPSINT_RS12120)
   MetaNetX MNXR81722

14. arginine decarboxylase, EC 4.1.1.19
   L-arginine + H+ => agmatinium(2+) + CO2  (cytosol)
   Genes: SPSINT_RS00725
   MetaNetX MNXR778

15. ATP:agmatine N4-phosphotransferase
   agmatinium(2+) + ATP <=> ADP + 2 H+ + N4-Phosphoagmatine  (cytosol)
   Genes: SPSINT_RS01035

16. Carbamate kinase, EC 2.7.2.2
   ATP + CO2 + Ammonium <=> ADP + Carbamoyl phosphate + 2 H+  (cytosol)
   Genes: SPSINT_RS12135 or arcC
   MetaNetX MNXR81878

17. N-acetylornithine carbamoyltransferase, EC 2.1.3.9
   N(2)-acetyl-L-ornithine + Carbamoyl phosphate => N-Acetyl-L-citrulline + phosphate  (cytosol)
   Genes: SPSINT_RS05440 or WP_015729084.1
   MetaNetX MNXR8742

18. Creatinine iminohydrolase
   creatinine + H2O + H+ <=> N-Methylhydantoin + Ammonium  (cytosol)
   Genes: SPSINT_RS07710

19. L-Erythro-4-Hydroxyglutamate:2-Oxoglutarate Aminotransferase, EC 2.6.1.1
   2-Oxoglutarate + erythro-4-hydroxy-L-glutamate(1-) => 4-hydroxy-2-oxoglutarate(2-) + L-glutamate  (cytosol)
   Genes: WP_015729405.1 or SPSINT_RS11730 or SPSINT_RS08630
   MetaNetX MNXR33771

20. gamma-glutamyl-gamma aminobutyric acid dehydrogenase, EC 1.2.1.-
   gamma-glutamyl-gamma-butyraldehyde + H2O + NADP+ <=> gamma-glutamyl-gamma aminobutyric acid + 2 H+ + NADPH  (cytosol)
   Genes: P3U61_RS06785 or SPSINT_RS05600
   MetaNetX MNXR2598

21. gamma-glutamyl-gamma-aminobutyric acid hydrolase, EC 3.5.1.94
   gamma-glutamyl-gamma aminobutyric acid + H2O => 4-Aminobutanoate + L-glutamate  (cytosol)
   Genes: P3U61_RS05125

22. Gamma-glutamyl-gamma aminobutyric acid dehydrogenase, NAD, EC 1.2.1.-
   gamma-glutamyl-gamma-butyraldehyde + H2O + NAD+ <=> gamma-glutamyl-gamma aminobutyric acid + 2 H+ + NADH  (cytosol)
   Genes: SPSINT_RS05600 or P3U61_RS06785
   MetaNetX MNXR85589

23. methylthioadenosine nucleosidase, EC 3.2.2.16
   5-Methylthioadenosine + H2O => 5-Methylthio-D-ribose + Adenine  (cytosol)
   Genes: SPSINT_RS06900 and SPSINT_RS06900
   MetaNetX MNXR3638

24. Nitric Oxide Synthase (Intermediate Forming), EC 1.14.13.39
   L-arginine + H+ + NADPH + O2 => H2O + NADP+ + N-(omega)-Hydroxyarginine  (cytosol)
   Genes: SPSINT_RS08535
   MetaNetX MNXR102006

25. N-(omega)-Hydroxyarginine,NADPH:oxygen oxidoreductase (nitric-oxide-forming), EC 1.14.13.165
   NADPH + 2 N-(omega)-Hydroxyarginine + 2 O2 => 2 L-citrulline + 2 H2O + H+ + NADP+ + 2 Nitric oxide  (cytosol)
   Genes: SPSINT_RS08535
   MetaNetX MNXR79457

26. Proline dehydrogenase (trans-4-Hydroxy-L-proline), EC 1.5.99.8
   trans-4-hydroxy-L-proline + FAD <=> L-1-Pyrroline-3-hydroxy-5-carboxylate + FADH2 + H+  (cytosol)
   Genes: SPSINT_RS10000
   MetaNetX MNXR85051

27. Spermidine:putrescine 4-aminobutyltransferase
   Putrescine + Spermidine <=> trimethylenediaminium + Homospermidine  (cytosol)
   Genes: WP_015728513.1 or SPSINT_RS00110

28. Putrescine:putrescine 4-aminobutyltransferase (ammonia-forming)
   2 Putrescine <=> Homospermidine + Ammonium  (cytosol)
   Genes: SPSINT_RS00110 or WP_015728513.1

29. Succinylarginine dihydrolase, EC 2.6.1.69
   2 H2O + 2 H+ + N2-Succinyl-L-arginine => CO2 + 2 Ammonium + N2-Succinyl-L-ornithine  (cytosol)
   Genes: SPSINT_RS12120 or arcA
   MetaNetX MNXR84149

30. urease, EC 3.5.1.5
   H2O + 2 H+ + Urea => CO2 + 2 Ammonium  (cytosol)
   Genes: (SPSINT_RS11035 and SPSINT_RS11030 and SPSINT_RS11040) or ((SPSINT_RS00075 or WP_015728507.1) and (WP_015728508.1 or SPSINT_RS00080) and (WP_015728509.1 or SPSINT_RS00090) and (SPSINT_RS00085 or ureG))
   MetaNetX MNXR84402

Genes: SPSINT_RS07720, SPSINT_RS05440, WP_015729084.1, P3U61_RS09770, WP_015728738.1, WP_014613753.1, WP_014613752.1, SPSINT_RS06925, SPSINT_RS02235, SPSINT_RS06930, SPSINT_RS02230, SPSINT_RS08685, P3U61_RS04920, SPSINT_RS07755, SPSINT_RS12120, arcA, SPSINT_RS00725, SPSINT_RS01035, SPSINT_RS12135, arcC, SPSINT_RS07710, WP_015729405.1, SPSINT_RS11730, SPSINT_RS08630, P3U61_RS06785, SPSINT_RS05600, P3U61_RS05125, SPSINT_RS06900, SPSINT_RS08535, 937773.3.1487.peg, 937773.3.334.peg, 937773.3.2401_17.peg, proC, SPSINT_RS06060, SPSINT_RS10000, WP_015728513.1, SPSINT_RS00110, SPSINT_RS11035, SPSINT_RS11030, SPSINT_RS11040, SPSINT_RS00075, WP_015728507.1, WP_015728508.1, SPSINT_RS00080, WP_015728509.1, SPSINT_RS00090, SPSINT_RS00085, ureG

Subsystem: Arginine and proline metabolism